One subsystem of EMBL GEMs Bacillus megaterium MSP20 1, a genome-scale metabolic model of Bacillus megaterium MSP20 1: 4 reactions and 5 genes.
The model file names no subsystems; reactions are grouped by the subsystem or pathway that their identifiers have in BiGG, VMH, KEGG or MetaCyc, so a group may be only a fragment of its pathway.

- ATP + L-Glutamate + Ammonium → ADP + L-Glutamine + H+ + Phosphate in the cytosol. Glutamine synthetase (EC 6.3.1.2), encoded by WP_026680978.1.
- L-Glutamine + H2O → L-Glutamate + Ammonium in the cytosol. Glutaminase (EC 6.3.5.5), encoded by WP_026682587.1.
- L-Glutamate + H2O + NAD+ → 2-Oxoglutarate + H+ + NADH + Ammonium in the cytosol. Glutamate dehydrogenase  NAD (EC 1.4.1.4), encoded by WP_026681037.1.
- 2-Oxoglutarate + L-Glutamine + H+ + NADPH → 2 L-Glutamate + NADP+ in the cytosol. Glutamate synthase (NADPH) (EC 1.4.1.13), encoded by WP_026683072.1 and WP_026683073.1.

Subsystem: Glutamate metabolism